Reactions with no subsystem in Geobacillus sp. (strain Y412MC52) (part 3 of 5)
Subsystem of Path2Models BMID000000141119, a genome-scale metabolic model of Geobacillus sp. (strain Y412MC52). It holds 758 reactions and 535 genes.

- 5-fluoro-5-deoxy-D-ribose-1-phosphate <=> 5-fluoro-5-deoxy-d-ribulose-1-phosphate in the intracellular. MNXR21688_i (EC 5.3.1.-), encoded by MetaCyc_GH52_942_MONOMER.
- pyruvate + glycerone phosphate <=> glycerone + phosphoenolpyruvate in the intracellular. Phosphoenolpyruvate:glycerone phosphotransferase (EC 2.7.1.121), encoded by MetaCyc_GH52_1425_MONOMER.
- pyruvate + 3'-phospho-L-histidine <=> a [protein]-L-histidine + phosphoenolpyruvate in the intracellular. MNXR61613_i (EC 2.7.3.9), encoded by MetaCyc_GH52_988_MONOMER.
- 3'-phospho-L-histidine + alpha-lactose <=> lactose 6-phosphate + a [protein]-L-histidine in the intracellular. MNXR62005_i (EC 2.7.1.69), encoded by MetaCyc_GH52_1334_MONOMER or MetaCyc_GH52_1335_MONOMER or MetaCyc_GH52_1764_MONOMER or MetaCyc_GH52_1887_MONOMER or MetaCyc_GH52_1889_MONOMER or MetaCyc_GH52_2015_MONOMER or MetaCyc_GH52_2031_MONOMER or MetaCyc_GH52_2152_MONOMER or MetaCyc_GH52_2350_MONOMER or MetaCyc_GH52_3630_MONOMER or MetaCyc_GH52_3655_MONOMER.
- H2O + a [protein]-L-histidine + D-fructofuranose 1-phosphate(2-) <=> keto-D-fructose + 3'-phospho-L-histidine in the intracellular. MNXR61950_i (EC 2.7.1.69), encoded by MetaCyc_GH52_1334_MONOMER or MetaCyc_GH52_1335_MONOMER or MetaCyc_GH52_1764_MONOMER or MetaCyc_GH52_1887_MONOMER or MetaCyc_GH52_1889_MONOMER or MetaCyc_GH52_2015_MONOMER or MetaCyc_GH52_2031_MONOMER or MetaCyc_GH52_2152_MONOMER or MetaCyc_GH52_2350_MONOMER or MetaCyc_GH52_3630_MONOMER or MetaCyc_GH52_3655_MONOMER.
- H(+) + NADH(2-) + keto-D-fructose <=> D-mannitol + NAD(+) in the intracellular. MNXR20535_i (EC 1.1.1.67), encoded by MetaCyc_GH52_2013_MONOMER.
- H(+) + NADH(2-) + D-mannopyranose <=> D-mannitol + NAD(+) in the intracellular. mannitol:NAD+ 1-oxidoreductase (EC 1.1.1.255), encoded by MetaCyc_GH52_2013_MONOMER.
- H(+) + NADH(2-) + bicarbonate + propanoyl-CoA <=> CoA + H2O + 2-methyl-3-oxopropanoate + NAD(+) in the intracellular. MNXR61460_i (EC 1.2.1.27), encoded by MetaCyc_GH52_1421_MONOMER or MetaCyc_GH52_2020_MONOMER.
- H(+) + NADH(2-) + bicarbonate + propanoyl-CoA <=> CoA + H2O + NAD(+) + (S)-methylmalonate semialdehyde in the intracellular. MNXR62331_i (EC 1.2.1.27), no gene assigned.
- (R)-methylmalonate-semialdehyde <=> (S)-methylmalonate semialdehyde in the intracellular. RXN-14056, no gene assigned.
- H(+) + NADH(2-) + a trans-octadec-2-enoyl-[acp] <=> a stearoyl-[acp] + NAD(+) in the intracellular. MNXR23934_i (EC 1.3.1.9), no gene assigned.
- H2O + a stearoyl-[acp] <=> H(+) + stearate + holo-[acyl-carrier protein] in the intracellular. MNXR63775_i (EC 3.1.2.14), no gene assigned.
- a cis-delta5-C24:1-[acp] + a malonyl-[acp] <=> a cis-delta7-3-oxo-C26:1-[acp] + CO(2) + holo-[acyl-carrier protein] in the intracellular. MNXR64045_i (EC 2.3.1.41), no gene assigned.
- a cis-delta11-3-oxo-C30:1-[acp] + CO(2) + holo-[acyl-carrier protein] <=> a cis-delta9-C28:1-[acp] + a malonyl-[acp] in the intracellular. MNXR64020_i (EC 2.3.1.41), no gene assigned.
- a cis-delta17-C36:1-[acp] + a malonyl-[acp] <=> a cis-delta19-3-oxo-C38:1-[acp] + CO(2) + holo-[acyl-carrier protein] in the intracellular. MNXR64009_i (EC 2.3.1.41), no gene assigned.
- a 3-oxo-cis-Δ7-tetradecenoyl-[acp] + CO(2) + holo-[acyl-carrier protein] <=> a cis-Δ5-dodecenoyl-[acp] + a malonyl-[acp] in the intracellular. MNXR37315_i (EC 2.3.1.41), encoded by MetaCyc_GH52_804_MONOMER.
- H(+) + a trans-Δ3-cis-Δ5-dodecenoyl-[acp] + NADPH <=> a cis-Δ5-dodecenoyl-[acp] + NADP(+) in the intracellular. MNXR24132_i (EC 1.3.1.10), no gene assigned.
- H(+) + a quinone + NADPH <=> a quinol + NADP(+) in the intracellular. NADPH:quinone oxidoreductase (EC 1.6.5.10, 1.6.5.2), encoded by MetaCyc_GH52_1393_MONOMER or MetaCyc_GH52_3640_MONOMER.
- a quinone + (S)-malate <=> a quinol + oxaloacetate in the intracellular. MNXR37177_i (EC 1.1.5.4), encoded by MetaCyc_GH52_1393_MONOMER.
- oxaloacetate + phosphate <=> bicarbonate + phosphoenolpyruvate in the intracellular. MNXR6776_i (EC 4.1.1.31), no gene assigned.
- H(+) + ADP + phosphate + malonyl-CoA <=> acetyl-CoA(4-) + ATP + bicarbonate in the intracellular. MNXR61852_i (EC 6.4.1.2), encoded by MetaCyc_GH52_2515_MONOMER or MetaCyc_GH52_2516_MONOMER or MetaCyc_GH52_2870_MONOMER.
- 2 H(+) + carbamoyl phosphate(2-) + 2 ADP + phosphate <=> NH4(+) + 2 ATP + bicarbonate in the intracellular. R07641 (EC 6.3.4.16, 6.3.5.5), encoded by MetaCyc_GH52_795_MONOMER or MetaCyc_GH52_796_MONOMER or MetaCyc_GH52_1118_MONOMER or MetaCyc_GH52_1119_MONOMER or MetaCyc_GH52_1644_MONOMER.
- H(+) + ADP + phosphate + 3-methylglutaconyl-CoA <=> ATP + bicarbonate + 3-methylcrotonyl-CoA in the intracellular. MNXR62030_i (EC 6.4.1.4), encoded by MetaCyc_GH52_1648_MONOMER.
- H(+) + ADP + phosphate + (S)-methylmalonyl-CoA <=> ATP + bicarbonate + propanoyl-CoA in the intracellular. MNXR62080_i (EC 6.4.1.3), encoded by MetaCyc_GH52_2454_MONOMER.
- H(+) + a carboxylated-biotinylated [BCCP dimer] + ADP + phosphate <=> ATP + bicarbonate + a biotinylated [BCCP dimer] in the intracellular. MNXR20175_i (EC 6.3.4.14), encoded by MetaCyc_GH52_2515_MONOMER.
- a biotinylated [BCCP dimer] + malonyl-CoA <=> a carboxylated-biotinylated [BCCP dimer] + acetyl-CoA(4-) in the intracellular. MNXR63875_i (EC 6.4.1.2), encoded by MetaCyc_GH52_2870_MONOMER.
- H2O + 3-[(3aS,4S,5R,7aS)-5-hydroxy-7a-methyl-1-oxo-octahydro-1H-inden-4-yl]-3-oxopropanoyl-CoA <=> H(+) + 3-[(3aS,4S,5R,7aS)-5-hydroxy-7a-methyl-1-oxo-octahydro-1H-indene-4-carboxylate + acetyl-CoA(4-) in the intracellular. MNXR22346_i (EC 3.1.2.-), no gene assigned.
- CoA + CO(2) + an acetoacetyl-[acp] <=> acetyl-CoA(4-) + a malonyl-[acp] in the intracellular. MNXR19386_i (EC 2.3.1.180), encoded by MetaCyc_GH52_803_MONOMER.
- a cis-delta15-C34:1-[acp] + a malonyl-[acp] <=> a cis-delta17-3-oxo-C36:1-[acp] + CO(2) + holo-[acyl-carrier protein] in the intracellular. MNXR64084_i (EC 2.3.1.41), no gene assigned.
- CO(2) + an acetoacetyl-[acp] + holo-[acyl-carrier protein] <=> acetyl-[acyl-carrier protein] + a malonyl-[acp] in the intracellular. MNXR47463_i (EC 2.3.1.41), no gene assigned.
- a cis-Δ3-decenoyl-[acp] + a malonyl-[acp] <=> a 3-oxo-cis-Δ5-dodecenoyl-[acp] + CO(2) + holo-[acyl-carrier protein] in the intracellular. MNXR37931_i, encoded by MetaCyc_GH52_804_MONOMER.
- H(+) + holo-[acyl-carrier protein] + malonyl-CoA <=> CoA + a malonyl-[acp] in the intracellular. MNXR62017_i (EC 2.3.1.39), encoded by MetaCyc_GH52_1169_MONOMER.
- a 3-oxo-glutaryl-[acp] methyl ester + CoA + CO(2) <=> a malonyl-[acp] + malonyl-CoA methyl ester in the intracellular. MNXR62388_i (EC 2.3.1.180), encoded by MetaCyc_GH52_803_MONOMER.
- a 3-oxo-petroslinoyl-[acp] + CO(2) + holo-[acyl-carrier protein] <=> a Δ4-hexadecenoyl-[acp] + a malonyl-[acp] in the intracellular. MNXR37790_i, no gene assigned.
- a 3-oxo-cis-vaccenoyl-[acp] + CO(2) + holo-[acyl-carrier protein] <=> a palmitoleoyl-[acp] + a malonyl-[acp] in the intracellular. MNXR36778_i (EC 2.3.1.179), no gene assigned.
- S-adenosyl-L-homocysteine + malonyl-CoA methyl ester <=> S-adenosyl-L-methionine + malonyl-CoA in the intracellular. MNXR62389_i (EC 2.1.1.197), no gene assigned.
- H(+) + acetyl-CoA(4-) + malonyl-CoA <=> CoA + CO(2) + acetoacetyl-CoA in the intracellular. MNXR62395_i (EC 2.3.1.194), encoded by MetaCyc_GH52_1481_MONOMER.
- CoA + acetoacetyl-CoA <=> 2 acetyl-CoA(4-) in the intracellular. MNXR61851_i (EC 2.3.1.9), encoded by MetaCyc_GH52_1310_MONOMER or MetaCyc_GH52_1488_MONOMER or MetaCyc_GH52_1706_MONOMER or MetaCyc_GH52_3600_MONOMER.
- (R)-dihydrolipoamide + acetyl-CoA(4-) <=> CoA + S-acetyldihydrolipoamide in the intracellular. MNXR55828_i (EC 2.3.1.12), encoded by MetaCyc_GH52_715_MONOMER.
- CoA + a [pyruvate dehydrogenase E2 protein] N6-S-acetyldihydrolipoyl-L-lysine <=> a [pyruvate dehydrogenase E2 protein] N6-dihydrolipoyl-L-lysine + acetyl-CoA(4-) in the intracellular. MNXR24111_i (EC 2.3.1.12), encoded by MetaCyc_GH52_715_MONOMER.
- H(+) + NADH(2-) + a [pyruvate dehydrogenase E2 protein] N6-lipoyl-L-lysine <=> a [pyruvate dehydrogenase E2 protein] N6-dihydrolipoyl-L-lysine + NAD(+) in the intracellular. MNXR24110_i (EC 1.8.1.4), encoded by MetaCyc_GH52_1036_MONOMER or MetaCyc_GH52_2495_MONOMER.
- H(+) + NADH(2-) + a trans hexadecenoyl-[acp] <=> a palmitoyl-[acp] + NAD(+) in the intracellular. MNXR23954_i (EC 1.3.1.9), no gene assigned.
- H2O + a palmitoyl-[acp] <=> H(+) + palmitate + holo-[acyl-carrier protein] in the intracellular. MNXR37887_i (EC 3.1.2.14), no gene assigned.
- intracellular S0 + holo-[acyl-carrier protein] <=> a perthiol + intracellular S0 in the intracellular. MNXR37479_i, no gene assigned.
- a DsrEFH complex + a perthiol <=> [DsrEFH complex] persulfide + holo-[acyl-carrier protein] in the intracellular. MNXR37480_i, no gene assigned.
- a DsrEFH complex + [DsrC] persulfide <=> [DsrEFH complex] persulfide + a DsrC sulfur carrier protein in the intracellular. MNXR21810_i, no gene assigned.
- a DsrC protein with an intramolecular disulfide bond <=> a DsrC sulfur carrier protein in the intracellular. MNXR21792_i, no gene assigned.
- 3 H2O + [DsrC] persulfide <=> HSO(3)(-) + a DsrC sulfur carrier protein in the intracellular. MNXR21790_i (EC 1.8.99.1), encoded by MetaCyc_GH52_1404_MONOMER.
- H(+) + HSO(3)(-) <=> HSO(3)(-) in the intracellular. MNXR23192_i, no gene assigned.
- 3 H2O + [DsrC] persulfide <=> HSO(3)(-) + a DsrC protein with an intramolecular disulfide bond in the intracellular. MNXR21811_i (EC 1.8.99.1), encoded by MetaCyc_GH52_1404_MONOMER.
- a DsrC protein with an intramolecular disulfide bond + hydrogen sulfide <=> [DsrC] persulfide in the intracellular. MNXR37478_i, no gene assigned.
- glutathione + intracellular S0 <=> S-sulfanylglutathionate(1-) in the intracellular. MNXR23095_i, no gene assigned.
- 2 H(+) + 2 S-sulfanylglutathionate(1-) <=> bisorganyltrisulfane + hydrogen sulfide in the intracellular. MNXR37333_i, no gene assigned.
- H(+) + NADH(2-) + a trans tetradec-2-enoyl-[acp] <=> a myristoyl-[acp] + NAD(+) in the intracellular. MNXR23953_i (EC 1.3.1.9), no gene assigned.
- H(+) + NADH(2-) + a trans dodec-2-enoyl-[acp] <=> a dodecanoyl-[acp] + NAD(+) in the intracellular. MNXR23952_i (EC 1.3.1.9), no gene assigned.
- H(+) + NADH(2-) + a trans oct-2-enoyl-[acp] <=> an octanoyl-[acp] + NAD(+) in the intracellular. MNXR23950_i (EC 1.3.1.9), no gene assigned.
- H(+) + NADH(2-) + a trans hex-2-enoyl-[acp] <=> a hexanoyl-[acp] + NAD(+) in the intracellular. MNXR23949_i (EC 1.3.1.9), no gene assigned.
- H(+) + NADH(2-) + a crotonyl-[acp] <=> a butyryl-[acp] + NAD(+) in the intracellular. MNXR23948_i (EC 1.3.1.9), no gene assigned.
- CoA + (S)-3-methyl-2-oxovalerate + NAD(+) <=> NADH(2-) + CO(2) + 2-methylbutanoyl-CoA in the intracellular. (S)-3-methyl-2-oxopentanoate:NAD+ 2-oxidoreductase (CoA-methylbutanoylating) (EC 1.2.1.-, 1.2.1.25), encoded by MetaCyc_GH52_1036_MONOMER.
- 2-methylbutanoyl-CoA + an [apo BCAA dehydrogenase E2 protein] N6-dihydrolipoyl-L-lysine <=> [lipoamide acyltransferase] N6-S-[2-methylbutanoyl]dihydrolipoyl-L-lysine + CoA in the intracellular. MNXR37192_i (EC 2.3.1.168), no gene assigned.
- (S)-3-methyl-2-oxovalerate + an [apo BCAA dehydrogenase E2 protein] N6-lipoyl-L-lysine <=> [lipoamide acyltransferase] N6-S-[2-methylbutanoyl]dihydrolipoyl-L-lysine + CO(2) in the intracellular. MNXR20554_i (EC 1.2.4.4), encoded by MetaCyc_GH52_2494_MONOMER or MetaCyc_GH52_3464_MONOMER.
- H(+) + oxalyl-CoA(5-) <=> CO(2) + formyl-CoA in the intracellular. MNXR62057_i (EC 4.1.1.8), encoded by MetaCyc_GH52_2792_MONOMER.
- formate + oxalyl-CoA(5-) <=> oxalate(2-) + formyl-CoA in the intracellular. MNXR63855_i (EC 2.8.3.16), encoded by MetaCyc_GH52_3738_MONOMER.
- succinate(2-) + oxalyl-CoA(5-) <=> oxalate(2-) + succinyl-CoA in the intracellular. MNXR62056_i (EC 2.8.3.2), no gene assigned.
- H(+) + CoA + succinate(2-) + GTP <=> GDP(2-) + phosphate + succinyl-CoA in the intracellular. MNXR64188_i (EC 6.2.1.4), encoded by MetaCyc_GH52_1191_MONOMER.
- CoA + 3-oxoadipyl-CoA(5-) <=> acetyl-CoA(4-) + succinyl-CoA in the intracellular. MNXR63213_i (EC 2.3.1.174), encoded by MetaCyc_GH52_2079_MONOMER.
- CoA + O-succinyl-L-homoserinate(1-) <=> L-homoserine zwitterion + succinyl-CoA in the intracellular. MNXR61980_i (EC 2.3.1.46), encoded by MetaCyc_GH52_1819_MONOMER.
- (R)-methylmalonyl-CoA <=> succinyl-CoA in the intracellular. MNXR62033_i (EC 5.4.99.2), encoded by MetaCyc_GH52_2479_MONOMER or MetaCyc_GH52_2480_MONOMER or MetaCyc_GH52_3595_MONOMER.
- CoA + 2-oxoglutarate + NAD(+) <=> NADH(2-) + CO(2) + succinyl-CoA in the intracellular. MNXR61625_i, encoded by MetaCyc_GH52_998_MONOMER.
- ADP + phosphate + succinyl-CoA <=> CoA + succinate(2-) + ATP in the intracellular. MNXR64187_i (EC 6.2.1.5), encoded by MetaCyc_GH52_1191_MONOMER or MetaCyc_GH52_1190_MONOMER.
- H(+) + succinate(2-) + cystathionine <=> L-cysteine zwitterion + O-succinyl-L-homoserinate(1-) in the intracellular. R02508 (EC 2.5.1.48), encoded by GYMC52_0792.
- L-cysteine zwitterion + a [ThiI sulfur-carrier protein]-L-cysteine <=> a [ThiI sulfur-carrier protein]-S-sulfanylcysteine + L-alanine zwitterion in the intracellular. MNXR49832_i (EC 2.8.1.7), encoded by MetaCyc_GH52_2693_MONOMER or MetaCyc_GH52_2731_MONOMER.
- a ThiI sulfur-carrier protein + AMP + a thiocarboxy-adenylated-[ThiS-Protein] <=> a [ThiI sulfur-carrier protein]-S-sulfanylcysteine + a carboxy-adenylated-[ThiS sulfur-carrier protein] in the intracellular. MNXR24016_i, no gene assigned.
- diphosphate(3-) + a carboxy-adenylated-[ThiS sulfur-carrier protein] <=> a ThiS sulfur-carrier protein + ATP in the intracellular. MNXR24017_i (EC 2.7.7.73), no gene assigned.
- 2-iminoacetate + 1-deoxy-D-xylulose 5-phosphate(2-) + a thiocarboxy-adenylated-[ThiS-Protein] <=> a ThiS sulfur-carrier protein + 2 H2O + (R,Z)- 2-(2-carboxy-4-methylthiazol-5(2H)-ylidene)ethyl phosphate in the intracellular. MNXR24802_i (EC 2.8.1.10), no gene assigned.
- 2 H(+) + 2-Methyl-4-amino-5-hydroxymethylpyrimidine diphosphate + (R,Z)- 2-(2-carboxy-4-methylthiazol-5(2H)-ylidene)ethyl phosphate <=> diphosphate(3-) + CO(2) + thiamine(1+) monophosphate(2-) in the intracellular. MNXR62641_i (EC 2.5.1.3), encoded by MetaCyc_GH52_1550_MONOMER.
- 2-Hydroxymuconate semialdehyde + CO(2) <=> H(+) + H(+) + 2-hydroxy-5-carboxymuconate-6-semialdehyde in the intracellular. MNXR62231_i, no gene assigned.
- H(+) + 2-hydroxy-5-carboxymuconate-6-semialdehyde <=> 3,4-dihydroxybenzoate + dioxygen in the intracellular. MNXR21085_i, encoded by MetaCyc_GH52_1505_MONOMER.
- 2 H2O + 4 ferricytochrome c <=> 4 a reduced c-type cytochrome + dioxygen in the intracellular. MNXR61914_i (EC 1.9.3.1), encoded by MetaCyc_GH52_1057_MONOMER or MetaCyc_GH52_1058_MONOMER or MetaCyc_GH52_1588_MONOMER or MetaCyc_GH52_1589_MONOMER or MetaCyc_GH52_1059_MONOMER or MetaCyc_GH52_1060_MONOMER.
- H2O + 2 ferricytochrome c + dinitrogen oxide <=> 2 H(+) + 2 a reduced c-type cytochrome + 2 nitric oxide in the intracellular. MNXR62050_i (EC 1.7.2.5), encoded by MetaCyc_GH52_752_MONOMER.
- (S)-lactate + 2 ferricytochrome c <=> 2 a reduced c-type cytochrome + pyruvate in the intracellular. MNXR61999_i (EC 1.1.2.3), encoded by MetaCyc_GH52_532_MONOMER.
- 7 H(+) + nitrite + 6 a reduced c-type cytochrome <=> NH4(+) + 2 H2O + 6 ferricytochrome c in the intracellular. MNXR61471_i (EC 1.7.2.2), no gene assigned.
- 3 H(+) + a reduced c-type cytochrome + nitric oxide <=> ferricytochrome c + hydroxylamine in the intracellular. MNXR63083_i (EC 1.7.2.-), no gene assigned.
- H2O + 2 ferricytochrome c + dinitrogen <=> 2 H(+) + 2 a reduced c-type cytochrome + dinitrogen oxide in the intracellular. MNXR62554_i (EC 1.7.2.4), no gene assigned.
- H2O + nitric oxide + ferricytochrome c <=> 2 H(+) + nitrite + a reduced c-type cytochrome in the intracellular. MNXR62051_i (EC 1.7.2.1), no gene assigned.
- 2 H(+) + nitrite + H2O + a menaquinone <=> 2 H(+) + nitrate + a menaquinol in the intracellular. MNXR52426_i (EC 1.7.5.1), encoded by MetaCyc_GH52_1856_MONOMER.
- protoporphyrinogen(2-) + 3 a menaquinone <=> 3 a menaquinol + Protoporphyrin in the intracellular. MNXR63934_i (EC 1.3.5.3), no gene assigned.
- succinate(2-) + a menaquinone <=> a menaquinol + fumarate(2-) in the intracellular. MNXR52112_i (EC 1.3.5.4), encoded by MetaCyc_GH52_1457_MONOMER.
- a menaquinol + oxaloacetate <=> a menaquinone + (S)-malate in the intracellular. MNXR52452_i (EC 1.1.5.4), no gene assigned.
- S-adenosyl-L-homocysteine + a menaquinone <=> a demethylmenaquinone + S-adenosyl-L-methionine in the intracellular. MNXR52141_i (EC 2.1.1.-, 2.1.1.163), encoded by MetaCyc_GH52_2288_MONOMER.
- H(+) + S-adenosyl-L-homocysteine + N1-methylguanine9 in tRNA <=> guanine9 in tRNA + S-adenosyl-L-methionine in the intracellular. MNXR57541_i (EC 2.1.1.221), encoded by MetaCyc_GH52_1183_MONOMER.
- H(+) + S-adenosyl-L-homocysteine + N1-methylguanine37 in tRNA <=> guanine37 in tRNA + S-adenosyl-L-methionine in the intracellular. MNXR57540_i (EC 2.1.1.228), encoded by MetaCyc_GH52_1183_MONOMER.
- H(+) + S-adenosyl-L-homocysteine + menaquinol-6 <=> S-adenosyl-L-methionine + demethylmenaquinol-6 in the intracellular. MNXR23710_i (EC 2.1.1.163), encoded by MetaCyc_GH52_2288_MONOMER.
- H(+) + menaquinol-10 + S-adenosyl-L-homocysteine <=> S-adenosyl-L-methionine + demethylmenaquinol-10 in the intracellular. MNXR23773_i (EC 2.1.1.163), encoded by MetaCyc_GH52_2288_MONOMER.
- H(+) + menaquinol-7 + S-adenosyl-L-homocysteine <=> S-adenosyl-L-methionine + demethylmenaquinol-7 in the intracellular. MNXR62488_i (EC 2.1.1.163), encoded by MetaCyc_GH52_2288_MONOMER.
- H(+) + all-trans-Heptaprenyl diphosphate + 1,4-dihydroxy-2-naphthoate <=> diphosphate(3-) + CO(2) + demethylmenaquinol-7 in the intracellular. MNXR63708_i (EC 2.5.1.74), encoded by MetaCyc_GH52_3083_MONOMER.
- H(+) + a reduced hydrogenase 3 + CO(2) <=> an oxidized hydrogenase 3 + formate in the intracellular. MNXR22038_i, encoded by MetaCyc_GH52_512_MONOMER.
- 2 H(+) + a reduced hydrogenase 3 <=> an oxidized hydrogenase 3 + H2 in the intracellular. MNXR62576_i, no gene assigned.
- 2 H(+) + reduced ferredoxin <=> oxidized ferredoxin + H2 in the intracellular. hydrogen:ferredoxin oxidoreductase (EC 1.12.7.2, 1.12.99.-), no gene assigned.
- 3 H(+) + NH4(+) + 2 reduced ferredoxin + 2-oxoglutarate <=> 2 oxidized ferredoxin + H2O + L-glutamate in the intracellular. L-glutamate:ferredoxin oxidoreductase (deaminating) (EC 1.4.7.1), encoded by MetaCyc_GH52_1429_MONOMER or MetaCyc_GH52_1428_MONOMER.
- a peptide + L-glutamate <=> a L-glutamyl peptide + H2O in the intracellular. MNXR61748_i (EC 3.4.11.7), encoded by MetaCyc_GH52_2961_MONOMER.
- L-glutamate + N-acetylglutaminylglutamine amide <=> L-glutamine zwitterion + N-acetylglutaminylglutamine in the intracellular. MNXR63001_i, encoded by MetaCyc_GH52_80_MONOMER.
- H(+) + CoA + H2O + N-acetylglutaminylglutamine <=> acetyl-CoA(4-) + 2 L-glutamine zwitterion in the intracellular. MNXR63000_i, no gene assigned.
- CoA + 4-methyl-3-oxoadipyl-CoA <=> acetyl-CoA(4-) + methylsuccinyl-CoA in the intracellular. MNXR20834_i (EC 2.3.1.174), encoded by MetaCyc_GH52_2079_MONOMER.
- H(+) + CoA + N-acetylphosphinatothricinate(2-) <=> acetyl-CoA(4-) + phosphinothricin(1-) in the intracellular. acetyl-CoA:phosphinothricin N-acetyltransferase (EC 2.3.1.183), encoded by MetaCyc_GH52_3133_MONOMER.
- CoA + a ribosomal protein-N-acetyl-L-alanine <=> acetyl-CoA(4-) + a ribosomal protein-L-alanine in the intracellular. MNXR19372_i (EC 2.3.1.128), encoded by MetaCyc_GH52_270_MONOMER.
- 3 H(+) + acetyl-CoA(4-) + 3-hydroxyadipyl-CoA <=> CoA + 2-[(1R,6S)-1,6-dihydroxycyclohexa-2,4-dien-1-yl]acetyl-coA + 2 H2O in the intracellular. MNXR55229_i, encoded by MetaCyc_GH52_1081_MONOMER or MetaCyc_GH52_1484_MONOMER or MetaCyc_GH52_1647_MONOMER or MetaCyc_GH52_1727_MONOMER or MetaCyc_GH52_1969_MONOMER or MetaCyc_GH52_2047_MONOMER or MetaCyc_GH52_2082_MONOMER or MetaCyc_GH52_2083_MONOMER or MetaCyc_GH52_2817_MONOMER or MetaCyc_GH52_2909_MONOMER.
- CoA + 2-methylacetoacetyl-CoA(4-) <=> acetyl-CoA(4-) + propanoyl-CoA in the intracellular. MNXR62028_i (EC 2.3.1.9), encoded by MetaCyc_GH52_1310_MONOMER or MetaCyc_GH52_1488_MONOMER or MetaCyc_GH52_1706_MONOMER or MetaCyc_GH52_3600_MONOMER.
- CoA + β-ketovaleryl-CoA <=> acetyl-CoA(4-) + propanoyl-CoA in the intracellular. MNXR62625_i (EC 2.3.1.9), encoded by MetaCyc_GH52_1310_MONOMER or MetaCyc_GH52_1488_MONOMER or MetaCyc_GH52_1706_MONOMER or MetaCyc_GH52_3600_MONOMER.
- CoA + 3-oxo-5,6-dehydrosuberyl-CoA <=> acetyl-CoA(4-) + 2,3-dehydroadipyl-CoA in the intracellular. MNXR63950_i (EC 2.3.1.16, 2.3.1.n11), encoded by MetaCyc_GH52_2079_MONOMER.
- H2O + 2,3-dehydroadipyl-CoA <=> 3-hydroxyadipyl-CoA in the intracellular. MNXR63951_i (EC 4.2.1.17), encoded by MetaCyc_GH52_1081_MONOMER or MetaCyc_GH52_1484_MONOMER or MetaCyc_GH52_1647_MONOMER or MetaCyc_GH52_1727_MONOMER or MetaCyc_GH52_1969_MONOMER or MetaCyc_GH52_2047_MONOMER or MetaCyc_GH52_2082_MONOMER or MetaCyc_GH52_2083_MONOMER or MetaCyc_GH52_2817_MONOMER or MetaCyc_GH52_2909_MONOMER.
- 3 H(+) + acetate + 2-Hydroxyglutaryl-CoA <=> 4 H(+) + acetyl-CoA(4-) + (R)-2-hydroxyglutarate in the intracellular. MNXR58194_i (EC 2.8.3.12), no gene assigned.
- H(+) + NADH(2-) + 2-oxoglutarate <=> (R)-2-hydroxyglutarate + NAD(+) in the intracellular. MNXR583_i (EC 1.1.1.-), no gene assigned.
- H(+) + NADH(2-) + 2-methylacetoacetyl-CoA(4-) <=> 2-methyl-3-hydroxybutyryl-CoA + NAD(+) in the intracellular. MNXR61443_i (EC 1.1.1.178), encoded by MetaCyc_GH52_1726_MONOMER.
- H2O + 2-methylbut-2-enoyl-CoA <=> 2-methyl-3-hydroxybutyryl-CoA in the intracellular. MNXR64201_i (EC 4.2.1.17), encoded by MetaCyc_GH52_1081_MONOMER or MetaCyc_GH52_1484_MONOMER or MetaCyc_GH52_1647_MONOMER or MetaCyc_GH52_1727_MONOMER or MetaCyc_GH52_1969_MONOMER or MetaCyc_GH52_2047_MONOMER or MetaCyc_GH52_2082_MONOMER or MetaCyc_GH52_2083_MONOMER or MetaCyc_GH52_2817_MONOMER or MetaCyc_GH52_2909_MONOMER.
- H(+) + NADH(2-) + isobutyryl-CoA <=> CoA + isobutyraldehyde + NAD(+) in the intracellular. MNXR63156_i (EC 1.2.1.10), encoded by MetaCyc_GH52_1501_MONOMER.
- H(+) + NADH(2-) + 3,22-dioxochol-4-en-24-oyl-CoA <=> NAD(+) + 22-hydroxy-3-oxochol-4-en-24-oyl-CoA in the intracellular. MNXR22324_i (EC 1.1.1.35), encoded by MetaCyc_GH52_1309_MONOMER or MetaCyc_GH52_1483_MONOMER or MetaCyc_GH52_2080_MONOMER or MetaCyc_GH52_3225_MONOMER or MetaCyc_GH52_3599_MONOMER.
- H(+) + NADH(2-) + acetoacetyl-CoA <=> (S)-3-hydroxybutanoyl-CoA(4-) + NAD(+) in the intracellular. MNXR62429_i (EC 1.1.1.35), encoded by MetaCyc_GH52_1309_MONOMER or MetaCyc_GH52_1483_MONOMER or MetaCyc_GH52_2080_MONOMER or MetaCyc_GH52_3225_MONOMER or MetaCyc_GH52_3599_MONOMER.
- H(+) + NADH(2-) + 4-hydroxybenzoyl-acetyl-CoA <=> 3-(4-hydroxyphenyl)-3-hydroxy-propionyl-CoA + NAD(+) in the intracellular. MNXR21331_i (EC 1.1.1.35), encoded by MetaCyc_GH52_1309_MONOMER or MetaCyc_GH52_1483_MONOMER or MetaCyc_GH52_2080_MONOMER or MetaCyc_GH52_3225_MONOMER or MetaCyc_GH52_3599_MONOMER.
- H2O + 4-coumaroyl-CoA <=> 3-(4-hydroxyphenyl)-3-hydroxy-propionyl-CoA in the intracellular. MNXR21330_i (EC 4.2.1.17), encoded by MetaCyc_GH52_1081_MONOMER or MetaCyc_GH52_1484_MONOMER or MetaCyc_GH52_1647_MONOMER or MetaCyc_GH52_1727_MONOMER or MetaCyc_GH52_1969_MONOMER or MetaCyc_GH52_2047_MONOMER or MetaCyc_GH52_2082_MONOMER or MetaCyc_GH52_2083_MONOMER or MetaCyc_GH52_2817_MONOMER or MetaCyc_GH52_2909_MONOMER.
- H(+) + NADH(2-) + 3-oxohexanoyl-CoA <=> (S)-3-hydroxyhexanoyl-CoA + NAD(+) in the intracellular. MNXR62629_i (EC 1.1.1.35), encoded by MetaCyc_GH52_1309_MONOMER or MetaCyc_GH52_1483_MONOMER or MetaCyc_GH52_2080_MONOMER or MetaCyc_GH52_3225_MONOMER or MetaCyc_GH52_3599_MONOMER.
- H(+) + NADH(2-) + 3-oxodecanoyl-CoA <=> (S)-3-hydroxydecanoyl-CoA + NAD(+) in the intracellular. MNXR62610_i (EC 1.1.1.35), encoded by MetaCyc_GH52_1309_MONOMER or MetaCyc_GH52_1483_MONOMER or MetaCyc_GH52_2080_MONOMER or MetaCyc_GH52_3225_MONOMER or MetaCyc_GH52_3599_MONOMER.
- H(+) + NADH(2-) + 3-[(3aS,4S,5R,7aS)-5-hydroxy-7a-methyl-1-oxo-octahydro-1H-inden-4-yl]-3-oxopropanoyl-CoA <=> NAD(+) + 3-[(3aS,4S,5R,7aS)-5-hydroxy-7a-methyl-1-oxo-octahydro-1H-inden-4-yl]-3-hydroxypropanoyl-CoA in the intracellular. MNXR22345_i (EC 1.1.1.35), encoded by MetaCyc_GH52_1309_MONOMER or MetaCyc_GH52_1483_MONOMER or MetaCyc_GH52_2080_MONOMER or MetaCyc_GH52_3225_MONOMER or MetaCyc_GH52_3599_MONOMER.
- H2O + (2E)-3-[(3aS,4S,5R,7aS)-5-hydroxy-7a-methyl-1-oxo-octahydro-1H-inden-4-yl]prop-2-enoyl-CoA <=> 3-[(3aS,4S,5R,7aS)-5-hydroxy-7a-methyl-1-oxo-octahydro-1H-inden-4-yl]-3-hydroxypropanoyl-CoA in the intracellular. MNXR22344_i (EC 4.2.1.-), no gene assigned.
- H(+) + NADH(2-) + 3,24-dioxocholest-4-en-26-oyl-CoA <=> NAD(+) + 24-hydroxy-3-oxocholest-4-en-26-oyl-CoA in the intracellular. MNXR22320_i (EC 1.1.1.35), encoded by MetaCyc_GH52_1309_MONOMER or MetaCyc_GH52_1483_MONOMER or MetaCyc_GH52_2080_MONOMER or MetaCyc_GH52_3225_MONOMER or MetaCyc_GH52_3599_MONOMER.
- H(+) + NADH(2-) + 3-oxo-fatty acyl-CoA(4-) <=> a (3S)-3-hydroxyacyl-CoA + NAD(+) in the intracellular. MNXR61444_i (EC 1.1.1.211, 1.1.1.35), encoded by MetaCyc_GH52_1309_MONOMER or MetaCyc_GH52_1483_MONOMER or MetaCyc_GH52_2080_MONOMER or MetaCyc_GH52_3225_MONOMER or MetaCyc_GH52_3599_MONOMER.
- H2O + a trans-2-enoyl-CoA <=> a (3S)-3-hydroxyacyl-CoA in the intracellular. MNXR20333_i (EC 4.2.1.17, 4.2.1.74), encoded by MetaCyc_GH52_1081_MONOMER or MetaCyc_GH52_1484_MONOMER or MetaCyc_GH52_1647_MONOMER or MetaCyc_GH52_1727_MONOMER or MetaCyc_GH52_1969_MONOMER or MetaCyc_GH52_2047_MONOMER or MetaCyc_GH52_2082_MONOMER or MetaCyc_GH52_2083_MONOMER or MetaCyc_GH52_2817_MONOMER or MetaCyc_GH52_2909_MONOMER.
- H(+) + NADH(2-) + a [2-oxoglutarate dehydrogenase E2 protein] N6-lipoyl-L-lysine <=> a [2-oxoglutarate dehydrogenase E2 protein] N6-dihydrolipoyl-L-lysine + NAD(+) in the intracellular. MNXR22917_i (EC 1.8.1.4), encoded by MetaCyc_GH52_1036_MONOMER or MetaCyc_GH52_2495_MONOMER.
- H(+) + NADH(2-) + an [apo BCAA dehydrogenase E2 protein] N6-lipoyl-L-lysine <=> an [apo BCAA dehydrogenase E2 protein] N6-dihydrolipoyl-L-lysine + NAD(+) in the intracellular. MNXR22918_i (EC 1.8.1.4), encoded by MetaCyc_GH52_1036_MONOMER or MetaCyc_GH52_2495_MONOMER.
- 3 H(+) + 2 NADH(2-) + L-histidine zwitterion <=> L-histidinol(1+) + H2O + 2 NAD(+) in the intracellular. L-Histidinol:NAD+ oxidoreductase (EC 1.1.1.23), encoded by MetaCyc_GH52_3298_MONOMER.
- H(+) + NADH(2-) + a [lipoyl-carrier protein] N6-lipoyl-L-lysine <=> a [lipoyl-carrier protein] N6-dihydrolipoyl-L-lysine + NAD(+) in the intracellular. MNXR61473_i (EC 1.8.1.4), encoded by MetaCyc_GH52_1036_MONOMER or MetaCyc_GH52_2495_MONOMER.
- H(+) + NADH(2-) + lipoamide <=> (R)-dihydrolipoamide + NAD(+) in the intracellular. Dihydrolipoamide:NAD+ oxidoreductase (EC 1.8.1.4), encoded by MetaCyc_GH52_1036_MONOMER or MetaCyc_GH52_2495_MONOMER.
- NADH(2-) + CO(2) + D-ribulose 5-phosphate(2-) <=> 6-phosphonatooxy-D-gluconate + NAD(+) in the intracellular. MNXR22552_i (EC 1.1.1.-), no gene assigned.
- acetate + succinyl-CoA <=> acetyl-CoA(4-) + succinate(2-) in the intracellular. MNXR63622_i, no gene assigned.
- H(+) + N(omega)-hydroxyarginine + CO(2) + succinate(2-) <=> 2-oxoglutarate + dioxygen + L-argininium(1+) in the intracellular. MNXR9564_i (EC 1.14.11.34), no gene assigned.
- 2 H(+) + 2-oxoglutarate + dioxygen <=> 3 CO(2) + H2O + ethene in the intracellular. 2-oxoglutarate:oxygen oxidoreductase (decarboxylating, ethylene-forming) (EC 1.13.12.19), no gene assigned.
- H(+) + a 2-oxocarboxylate <=> CO(2) + aldehyde in the intracellular. 2-oxo-acid carboxy-lyase (aldehyde-forming) (EC 4.1.1.1), encoded by MetaCyc_GH52_3248_MONOMER or MetaCyc_GH52_3249_MONOMER.
- H2O + dioxygen + an alkylamine <=> H(+) + NH4(+) + hydrogen peroxide + aldehyde in the intracellular. RCH2NH2:oxygen oxidoreductase(deaminating)(flavin-containing) (EC 1.4.3.10, 1.4.3.12, 1.4.3.21, 1.4.3.22, 1.4.3.4, 1.4.3.5, 1.4.3.8), encoded by MetaCyc_GH52_322_MONOMER.
- NH4(+) + hydrogen peroxide + pyruvate <=> D-alanine zwitterion + H2O + dioxygen in the intracellular. D-alanine:oxygen oxidoreductase (deaminating) (EC 1.4.3.19, 1.4.3.3), encoded by MetaCyc_GH52_610_MONOMER.
- H(+) + a peptidoglycan with D,D cross-link (E. faecium) + 4 D-alanine zwitterion + Undecaprenyl diphosphate <=> 2 a peptidoglycan dimer (E. faeciums) + 3 H2O in the intracellular. MNXR62358_i (EC 3.4.16.4), encoded by MetaCyc_GH52_16_MONOMER or MetaCyc_GH52_2386_MONOMER.
- H(+) + a peptidoglycan dimer (E. faeciums) + Undecaprenyl diphosphate <=> 2 N-acetylmuramoyl-L-alanyl-D-isoglutaminyl-N-(β-D-asparaginyl)-L-lysyl-D-alanyl-D-alanine-diphosphoundecaprenyl-N-acetylglucosamine in the intracellular. MNXR62357_i (EC 2.4.1.129), encoded by MetaCyc_GH52_1088_MONOMER or MetaCyc_GH52_1089_MONOMER or MetaCyc_GH52_2934_MONOMER or MetaCyc_GH52_3609_MONOMER.
- a peptidoglycan dimer (meso-diaminopimelate containing) + 2 H2O <=> a peptidoglycan with D,D cross-links (meso-diaminopimelate containing) + 2 D-alanine zwitterion + Undecaprenyl diphosphate in the intracellular. MNXR62348_i (EC 3.4.16.4), encoded by MetaCyc_GH52_16_MONOMER or MetaCyc_GH52_2386_MONOMER.
- H(+) + a peptidoglycan with D,D cross-link (S. aureus) + 4 D-alanine zwitterion + Undecaprenyl diphosphate <=> 2 a peptidoglycan dimer (S. aureus) + 3 H2O in the intracellular. MNXR62278_i (EC 3.4.16.4), encoded by MetaCyc_GH52_16_MONOMER or MetaCyc_GH52_2386_MONOMER.
- H(+) + a peptidoglycan dimer (S. aureus) + Undecaprenyl diphosphate <=> 2 undecaprenyldiphospho-N-acetyl-(N-acetylglucosaminyl)muramoyl-L-alanyl-D-isoglutaminyl-(glycyl)5-L-lysyl-D-alanyl-D-alanine in the intracellular. MNXR62347_i (EC 2.4.1.129), encoded by MetaCyc_GH52_1088_MONOMER or MetaCyc_GH52_1089_MONOMER or MetaCyc_GH52_2934_MONOMER or MetaCyc_GH52_3609_MONOMER.
- D-alanine zwitterion + a N-acetylglucosamine--N-acetylmuramyl-(tetrapeptide) pyrophosphoryl-undecaprenol <=> a lipid II + H2O in the intracellular. MNXR19851_i (EC 3.4.16.4), encoded by MetaCyc_GH52_16_MONOMER or MetaCyc_GH52_2386_MONOMER.
- 4 H2O + 2 a peptidoglycan dimer (mycobacteria) <=> H(+) + a peptidoglycan with D,D cross-links (mycobacteria) + 4 D-alanine zwitterion + ω, mono-trans,octa-cis-decaprenyl diphosphate in the intracellular. MNXR21182_i, encoded by MetaCyc_GH52_3609_MONOMER.